SRR9206445.asm1 (Gibbons-Lab/2021_microbiome_course_data): Sulfur metabolism
Organism: an organism or community that the file does not name
5 reactions and 3 genes.
The model file names no subsystems; reactions are grouped by the subsystem or pathway that their identifiers have in BiGG, VMH, KEGG or MetaCyc, so a group may be only a fragment of its pathway.

- Adenosine 5'-phosphosulfate + Reduced thioredoxin => AMP + 2 H+ + Sulfite + Oxidized thioredoxin in the cytosol. Adenosine 5'-phosphosulfate reductase; (EC 1.8.4.10), encoded by k141_11_32 or k141_127_45. KEGG R07176; MetaNetX MNXR95901.
- Reduced FMN + O2 + Taurine => Aminoacetaldehyde + FMN C17H19N4O9P + H2O + H+ + Sulfite in the cytosol. FMNH2 dependent monooxygenase, no gene assigned. MetaNetX MNXR99498.
- Aminoacetaldehyde + H2O + NAD+ <=> Glycine + 2 H+ + NADH in the cytosol. Aminoacetaldehyde oxidation, no gene assigned. MetaNetX MNXR95752.
- Methanethiol + 3 H2O + 3 NADP+ <=> 4 H+ + Methanesulfonate + 3 NADPH in the cytosol. Metanesulfonate reductase  NADPH2 (EC 1.8.2.2), no gene assigned. MetaNetX MNXR101743.
- 2 H+ [periplasm] + 3 Menaquinol 8 [cytosol] + Sulfite [periplasm] => 3 H2O [periplasm] + Hydrogen sulfide [periplasm] + 3 Menaquinone 8 [cytosol]. Sulfite reductase (menaquinol) periplasmic, encoded by k141_79_83. MetaNetX MNXR104651.

Genes: k141_11_32, k141_127_45, k141_79_83